Pathway: Metabolic pathways - Methanoregula formicica (part 2 of 4)
KEGG pathway mfo01100
Organism: Methanoregula formicica (Prokaryotes > Archaea > Methanobacteriota > Methanoregula)
Genes are placed on KEGG's reference pathway by orthology. The organism may not use every step.

Isoleucine biosynthesis, pyruvate => 2-oxobutanoate (module M00535, complete in this genome)
Step 3: 2-Methylmaleate <=> D-erythro-3-Methylmalate. 2-Methylmaleate + H2O <=> D-erythro-3-Methylmalate (R03898, EC 4.2.1.35). Catalysed by 3-isopropylmalate/(R)-2-methylmalate dehydratase large subunit: Metfor_0778; 3-isopropylmalate/(R)-2-methylmalate dehydratase small subunit: Metfor_0777.
Step 4: D-erythro-3-Methylmalate <=> 2-Oxobutanoate. 2-Oxobutanoate + CO2 + NADH + H+ <=> D-erythro-3-Methylmalate + NAD+ (R00994, EC 1.1.1.85). Catalysed by 3-isopropylmalate dehydrogenase: Metfor_0776.

Leucine biosynthesis, 2-oxoisovalerate => 2-oxoisocaproate (module M00432, complete in this genome)
Step 1: 3-Methyl-2-oxobutanoic acid + Acetyl-CoA <=> alpha-Isopropylmalate. alpha-Isopropylmalate + CoA <=> Acetyl-CoA + 3-Methyl-2-oxobutanoic acid + H2O (R01213, EC 2.3.3.13). Catalysed by 2-isopropylmalate synthase: Metfor_1167.
Step 2: alpha-Isopropylmalate => (2R,3S)-3-Isopropylmalate. alpha-Isopropylmalate <=> 2-Isopropylmaleate + H2O (R03968, EC 4.2.1.33). Catalysed by 3-isopropylmalate/(R)-2-methylmalate dehydratase large subunit: Metfor_0778; 3-isopropylmalate/(R)-2-methylmalate dehydratase small subunit: Metfor_0777. Then: (2R,3S)-3-Isopropylmalate <=> 2-Isopropylmaleate + H2O (R04001, EC 4.2.1.33). Catalysed by 3-isopropylmalate/(R)-2-methylmalate dehydratase large subunit: Metfor_0778; 3-isopropylmalate/(R)-2-methylmalate dehydratase small subunit: Metfor_0777.
Step 3: (2R,3S)-3-Isopropylmalate <=> 4-Methyl-2-oxopentanoate. (2R,3S)-3-Isopropylmalate + NAD+ <=> (2S)-2-Isopropyl-3-oxosuccinate + NADH + H+ (R04426, EC 1.1.1.85). Catalysed by 3-isopropylmalate dehydrogenase: Metfor_0776. Then: 4-Methyl-2-oxopentanoate + CO2 <=> (2S)-2-Isopropyl-3-oxosuccinate (R01652). Non-enzymatic.

UDP-GlcNAc biosynthesis, prokaryotes, Fru-6P => UDP-GlcNAc (module M00909, complete in this genome)
Step 1: D-Fructose 6-phosphate <=> D-Glucosamine 6-phosphate. L-Glutamine + D-Fructose 6-phosphate <=> L-Glutamate + D-Glucosamine 6-phosphate (R00768, EC 2.6.1.16). Catalysed by glutamine---fructose-6-phosphate transaminase (isomerizing): Metfor_2861.
Step 2: D-Glucosamine 6-phosphate <=> alpha-D-Glucosamine 1-phosphate. alpha-D-Glucosamine 1-phosphate <=> D-Glucosamine 6-phosphate (R02060, EC 5.4.2.10). Catalysed by phosphoglucosamine mutase: Metfor_2858.
Step 3: alpha-D-Glucosamine 1-phosphate <=> N-Acetyl-alpha-D-glucosamine 1-phosphate. Acetyl-CoA + alpha-D-Glucosamine 1-phosphate <=> CoA + N-Acetyl-alpha-D-glucosamine 1-phosphate (R05332, EC 2.3.1.157). Catalysed by UDP-N-acetylglucosamine diphosphorylase / glucose-1-phosphate thymidylyltransferase / UDP-N-acetylgalactosamine diphosphorylase / glucosamine-1-phosphate N-acetyltransferase / galactosamine-1-phosphate N-acetyltransferase: Metfor_2859.
Step 4: N-Acetyl-alpha-D-glucosamine 1-phosphate <=> UDP-N-acetyl-alpha-D-glucosamine. UTP + N-Acetyl-alpha-D-glucosamine 1-phosphate <=> Diphosphate + UDP-N-acetyl-alpha-D-glucosamine (R00416, EC 2.7.7.23). Catalysed by UDP-N-acetylglucosamine diphosphorylase / glucose-1-phosphate thymidylyltransferase / UDP-N-acetylgalactosamine diphosphorylase / glucosamine-1-phosphate N-acetyltransferase / galactosamine-1-phosphate N-acetyltransferase: Metfor_2859.

UDP-GalNAcA biosynthesis, UDP-GlcNAc => UDP-GalNAcA (module M01036, complete in this genome)
Step 1: UDP-N-acetyl-alpha-D-glucosamine <=> UDP-N-acetyl-2-amino-2-deoxy-D-glucuronate. UDP-N-acetyl-alpha-D-glucosamine + 2 NAD+ + H2O <=> UDP-N-acetyl-2-amino-2-deoxy-D-glucuronate + 2 NADH + 2 H+ (R00421, EC 1.1.1.136). Catalysed by UDP-N-acetyl-D-glucosamine/UDP-N-acetyl-D-galactosamine dehydrogenase: Metfor_1144.
Step 2: UDP-N-acetyl-2-amino-2-deoxy-D-glucuronate <=> UDP-N-acetyl-D-galactosaminuronic acid (R08706, EC 5.1.3.45). Catalysed by UDP-N-acetylglucosamine/UDP-N-acetyl-alpha-D-glucosaminouronate 4-epimerase: Metfor_1422.
Step 3: From the substrate of step 1: UDP-N-acetyl-alpha-D-glucosamine <=> UDP-N-acetyl-D-galactosamine (R00418, EC 5.1.3.7). Catalysed by UDP-N-acetylglucosamine/UDP-N-acetyl-alpha-D-glucosaminouronate 4-epimerase: Metfor_1422.
Step 4: UDP-N-acetyl-D-galactosamine <=> UDP-N-acetyl-D-galactosaminuronic acid. UDP-N-acetyl-D-galactosamine + 2 NAD+ + H2O <=> UDP-N-acetyl-D-galactosaminuronic acid + 2 NADH + 2 H+ (R06894, EC 1.1.1.-). Catalysed by UDP-N-acetyl-D-glucosamine/UDP-N-acetyl-D-galactosamine dehydrogenase: Metfor_1144.

C10-C20 isoprenoid biosynthesis, bacteria (module M00364, complete in this genome)
Step 1: Dimethylallyl diphosphate + Isopentenyl diphosphate <=> Geranyl diphosphate. Dimethylallyl diphosphate + Isopentenyl diphosphate <=> Diphosphate + Geranyl diphosphate (R01658, EC 2.5.1.1). Catalysed by geranylgeranyl diphosphate synthase, type I: Metfor_0499.
Step 2: Geranyl diphosphate + Isopentenyl diphosphate <=> trans,trans-Farnesyl diphosphate. Geranyl diphosphate + Isopentenyl diphosphate <=> Diphosphate + trans,trans-Farnesyl diphosphate (R02003, EC 2.5.1.10). Catalysed by geranylgeranyl diphosphate synthase, type I: Metfor_0499.
Step 3: trans,trans-Farnesyl diphosphate + Isopentenyl diphosphate <=> Geranylgeranyl diphosphate. trans,trans-Farnesyl diphosphate + Isopentenyl diphosphate <=> Diphosphate + Geranylgeranyl diphosphate (R02061, EC 2.5.1.29). Catalysed by geranylgeranyl diphosphate synthase, type I: Metfor_0499.

Acetyl-CoA pathway, CO2 => acetyl-CoA (module M00422, complete in this genome)
Step 1: CO2 <=> CO. CO + H2O + 2 Oxidized ferredoxin <=> CO2 + 2 Reduced ferredoxin + 2 H+ (R07157, EC 1.2.7.4). Catalysed by anaerobic carbon-monoxide dehydrogenase, CODH/ACS complex subunit alpha: Metfor_1721; anaerobic carbon-monoxide dehydrogenase, CODH/ACS complex subunit epsilon: Metfor_1720.
Step 2: CO <=> Acetyl-CoA. Reaction R09096 (Metfor_1453, Metfor_1719, Metfor_1454, Metfor_1718, Metfor_1455, Metfor_1717), as in step 3 of module M00357. Alternatively: Acetyl-CoA + Tetrahydrosarcinapterin <=> CoA + 5-Methyl-H4SPT + CO (R10219). Catalysed by acetyl-CoA decarbonylase/synthase, CODH/ACS complex subunit beta: Metfor_1453, Metfor_1719; acetyl-CoA decarbonylase/synthase, CODH/ACS complex subunit delta: Metfor_1454, Metfor_1718; acetyl-CoA decarbonylase/synthase, CODH/ACS complex subunit gamma: Metfor_1455, Metfor_1717.

Pentose phosphate pathway, archaea, fructose-6P => ribose-5P (module M00580, complete in this genome)
Step 1: D-Fructose 6-phosphate <=> D-arabino-Hex-3-ulose 6-phosphate. D-arabino-Hex-3-ulose 6-phosphate <=> D-Fructose 6-phosphate (R05339, EC 5.3.1.27). Catalysed by 6-phospho-3-hexuloisomerase: Metfor_1005, Metfor_1449; 3-hexulose-6-phosphate synthase / 6-phospho-3-hexuloisomerase: Metfor_2503.
Step 2: D-arabino-Hex-3-ulose 6-phosphate <=> D-Ribulose 5-phosphate. D-Ribulose 5-phosphate + Formaldehyde <=> D-arabino-Hex-3-ulose 6-phosphate (R05338, EC 4.1.2.43). Catalysed by bifunctional enzyme Fae/Hps: Metfor_2057; 3-hexulose-6-phosphate synthase / 6-phospho-3-hexuloisomerase: Metfor_2503.
Step 3: D-Ribulose 5-phosphate <=> D-Ribose 5-phosphate. D-Ribose 5-phosphate <=> D-Ribulose 5-phosphate (R01056, EC 5.3.1.6). Catalysed by ribose 5-phosphate isomerase A: Metfor_1877.

Pyruvate oxidation, pyruvate => acetyl-CoA (module M00307, complete in this genome)
Step 1: Pyruvate + Thiamin diphosphate => 2-(alpha-Hydroxyethyl)thiamine diphosphate. Pyruvate + Thiamin diphosphate <=> 2-(alpha-Hydroxyethyl)thiamine diphosphate + CO2 (R00014, EC 2.2.1.6). Catalysed by acetolactate synthase I/II/III large subunit: Metfor_1684; acetolactate synthase I/III small subunit: Metfor_1685.
Step 2: 2-(alpha-Hydroxyethyl)thiamine diphosphate + Enzyme N6-(lipoyl)lysine => [Dihydrolipoyllysine-residue acetyltransferase] S-acetyldihydrolipoyllysine + Thiamin diphosphate. Reaction R03270. No gene is listed for this step.
Step 3: [Dihydrolipoyllysine-residue acetyltransferase] S-acetyldihydrolipoyllysine => Acetyl-CoA + Enzyme N6-(dihydrolipoyl)lysine. Reaction R02569. No gene is listed for this step.
- Alternative to steps 1-3: Pyruvate <=> Acetyl-CoA. Pyruvate + CoA + NAD+ <=> Acetyl-CoA + CO2 + NADH + H+ (R00209, EC 1.2.1.104). Catalysed by dihydrolipoyl dehydrogenase: Metfor_0331. Alternatively: Reaction R01196 (Metfor_2540, Metfor_2909, Metfor_2541, Metfor_2908, Metfor_2539, Metfor_2911, Metfor_2538, Metfor_2910, Metfor_0760, Metfor_2322, Metfor_0761, Metfor_2321), as in step 1 of module M00620.
Step 4: Enzyme N6-(dihydrolipoyl)lysine <=> Enzyme N6-(lipoyl)lysine. Enzyme N6-(dihydrolipoyl)lysine + NAD+ <=> Enzyme N6-(lipoyl)lysine + NADH + H+ (R07618, EC 1.8.1.4). Catalysed by dihydrolipoyl dehydrogenase: Metfor_0331.

Arginine biosynthesis, ornithine => arginine (module M00844, complete in this genome)
Step 1: Carbamoyl phosphate + L-Ornithine <=> L-Citrulline. Carbamoyl phosphate + L-Ornithine <=> Orthophosphate + L-Citrulline (R01398, EC 2.1.3.3). Catalysed by ornithine carbamoyltransferase: Metfor_2116.
Step 2: L-Citrulline + L-Aspartate <=> N-(L-Arginino)succinate. ATP + L-Citrulline + L-Aspartate <=> AMP + Diphosphate + N-(L-Arginino)succinate (R01954, EC 6.3.4.5). Catalysed by argininosuccinate synthase: Metfor_2113.
Step 3: N-(L-Arginino)succinate <=> L-Arginine + Fumarate. N-(L-Arginino)succinate <=> Fumarate + L-Arginine (R01086, EC 4.3.2.1). Catalysed by argininosuccinate lyase: Metfor_2408.

CMP-Leg5Ac7Ac biosynthesis, UDP-BacNAc4NAc => CMP-Leg5Ac7Ac (module M01011, complete in this genome)
Step 1: UDP-N,N'-diacetylbacillosamine <=> 2,4-Diacetamido-2,4,6-trideoxy-D-mannopyranose. UDP-N,N'-diacetylbacillosamine + H2O <=> UDP + 2,4-Diacetamido-2,4,6-trideoxy-D-mannopyranose (R10187, EC 3.2.1.184). Catalysed by GDP/UDP-N,N'-diacetylbacillosamine 2-epimerase (hydrolysing): Metfor_1306.
Step 2: 2,4-Diacetamido-2,4,6-trideoxy-D-mannopyranose <=> N,N'-Diacetyllegionaminate. 2,4-Diacetamido-2,4,6-trideoxy-D-mannopyranose + Phosphoenolpyruvate + H2O <=> N,N'-Diacetyllegionaminate + Orthophosphate (R10304, EC 2.5.1.101). Catalysed by N,N'-diacetyllegionaminate synthase: Metfor_1307.
Step 3: N,N'-Diacetyllegionaminate <=> CMP-N,N'-diacetyllegionaminate. CTP + N,N'-Diacetyllegionaminate <=> CMP-N,N'-diacetyllegionaminate + Diphosphate (R10182, EC 2.7.7.82). Catalysed by CMP-N,N'-diacetyllegionaminic acid synthase: Metfor_1312.

GDP-Man biosynthesis, Fru-6P => GDP-Man (module M01000, complete in this genome)
Step 1: D-Fructose 6-phosphate <=> D-Mannose 6-phosphate. D-Mannose 6-phosphate <=> D-Fructose 6-phosphate (R00772, EC 5.3.1.8). Catalysed by mannose-1-phosphate guanylyltransferase / mannose-6-phosphate isomerase: Metfor_0201.
Step 2: D-Mannose 6-phosphate <=> D-Mannose 1-phosphate (R01818, EC 5.4.2.8). Catalysed by phosphomannomutase / phosphoglucomutase: Metfor_2496.
Step 3: D-Mannose 1-phosphate <=> GDP-mannose. GTP + D-Mannose 1-phosphate <=> Diphosphate + GDP-mannose (R00885, EC 2.7.7.13). Catalysed by mannose-1-phosphate guanylyltransferase: Metfor_1075; mannose-1-phosphate guanylyltransferase / mannose-6-phosphate isomerase: Metfor_0201.

Cobalamin biosynthesis, anaerobic, uroporphyrinogen III => sirohydrochlorin => cobyrinate a,c-diamide (module M00924, partly present)
Step 1: Uroporphyrinogen III <=> Precorrin 2. 2 S-Adenosyl-L-methionine + Uroporphyrinogen III <=> 2 S-Adenosyl-L-homocysteine + Precorrin 2 (R03194, EC 2.1.1.107). Catalysed by uroporphyrin-III C-methyltransferase: Metfor_1836.
Step 2: Precorrin 2 <=> Sirohydrochlorin. Precorrin 2 + NAD+ <=> Sirohydrochlorin + NADH + H+ (R03947, EC 1.3.1.76). Catalysed by precorrin-2 dehydrogenase: Metfor_1848.
Step 3: Sirohydrochlorin <=> Cobalt-sirohydrochlorin. Sirohydrochlorin + Cobalt ion <=> Cobalt-sirohydrochlorin + 2 H+ (R05807, EC 4.99.1.3). Catalysed by sirohydrochlorin cobalto/nickelchelatase: Metfor_1750.
Step 4: Cobalt-sirohydrochlorin <=> Cobalt-factor III. Cobalt-sirohydrochlorin + S-Adenosyl-L-methionine <=> Cobalt-factor III + S-Adenosyl-L-homocysteine (R05808, EC 2.1.1.151). Catalysed by precorrin-2/cobalt-factor-2 C20-methyltransferase: Metfor_1478.
Step 5: Cobalt-factor III <=> Cobalt-precorrin 4. S-Adenosyl-L-methionine + Cobalt-factor III + Reduced acceptor <=> S-Adenosyl-L-homocysteine + Cobalt-precorrin 4 + Acceptor (R11580, EC 2.1.1.272). Catalysed by precorrin-3B C17-methyltransferase / cobalt-factor III methyltransferase: Metfor_1475.
Step 6: Cobalt-precorrin 4 <=> Cobalt-precorrin 5A. Cobalt-precorrin 4 + S-Adenosyl-L-methionine <=> Cobalt-precorrin 5A + S-Adenosyl-L-homocysteine (R05810, EC 2.1.1.271). Catalysed by precorrin-4/cobalt-precorrin-4 C11-methyltransferase: Metfor_1477.
Step 7: Cobalt-precorrin 5A <=> Cobalt-precorrin 5B. Cobalt-precorrin 5A + H2O <=> Cobalt-precorrin 5B + Acetaldehyde (R07772, EC 3.7.1.12). Catalysed by cobalt-precorrin 5A hydrolase: Metfor_1476.
Step 8: Cobalt-precorrin 5B <=> Cobalt-precorrin 6. Cobalt-precorrin 5B + S-Adenosyl-L-methionine <=> Cobalt-precorrin 6 + S-Adenosyl-L-homocysteine (R07773, EC 2.1.1.195). Catalysed by cobalt-precorrin-5B (C1)-methyltransferase: Metfor_1473.
Step 9: Cobalt-precorrin 6 <=> Cobalt-dihydro-precorrin 6. Reaction R05812. No gene is listed for this step.
Step 10: Cobalt-dihydro-precorrin 6 <=> Cobalt-precorrin 7. Cobalt-dihydro-precorrin 6 + S-Adenosyl-L-methionine <=> Cobalt-precorrin 7 + S-Adenosyl-L-homocysteine + CO2 (R07774, EC 2.1.1.196). Catalysed by cobalt-precorrin-6B (C15)-methyltransferase: Metfor_1479.
Step 11: Cobalt-precorrin 7 <=> Cobalt-precorrin 8. Cobalt-precorrin 7 + S-Adenosyl-L-methionine <=> Cobalt-precorrin 8 + S-Adenosyl-L-homocysteine (R07775, EC 2.1.1.289). Catalysed by cobalt-precorrin-7 (C5)-methyltransferase: Metfor_1472.
Step 12: Cobalt-precorrin 8 <=> Cobyrinate (R05814, EC 5.4.99.60). Catalysed by precorrin-8X/cobalt-precorrin-8 methylmutase: Metfor_1474.
Step 13: Cobyrinate <=> Cob(II)yrinate a,c diamide. Cobyrinate + 2 L-Glutamine + 2 ATP + 2 H2O <=> Cob(II)yrinate a,c diamide + 2 L-Glutamate + 2 ADP + 2 Orthophosphate (R05815, EC 6.3.5.11). Catalysed by cobyrinic acid a,c-diamide synthase: Metfor_0921, Metfor_1658.

De novo purine biosynthesis, PRPP + glutamine => IMP (module M00048, partly present)
Step 1: 5-Phospho-alpha-D-ribose 1-diphosphate + L-Glutamine <=> 5-Phosphoribosylamine. 5-Phosphoribosylamine + Diphosphate + L-Glutamate <=> L-Glutamine + 5-Phospho-alpha-D-ribose 1-diphosphate + H2O (R01072, EC 2.4.2.14). Catalysed by amidophosphoribosyltransferase: Metfor_0047.
Step 2: 5-Phosphoribosylamine <=> 5'-Phosphoribosylglycinamide. ATP + 5-Phosphoribosylamine + Glycine <=> ADP + Orthophosphate + 5'-Phosphoribosylglycinamide (R04144, EC 6.3.4.13). Catalysed by phosphoribosylamine---glycine ligase: Metfor_2117.
Step 3: 5'-Phosphoribosylglycinamide <=> 5'-Phosphoribosyl-N-formylglycinamide. 10-Formyltetrahydrofolate + 5'-Phosphoribosylglycinamide <=> Tetrahydrofolate + 5'-Phosphoribosyl-N-formylglycinamide (R04325, EC 2.1.2.2). Catalysed by phosphoribosylglycinamide formyltransferase 1: Metfor_1085.
Step 4: 5'-Phosphoribosyl-N-formylglycinamide <=> 2-(Formamido)-N1-(5'-phosphoribosyl)acetamidine. ATP + 5'-Phosphoribosyl-N-formylglycinamide + L-Glutamine + H2O <=> ADP + Orthophosphate + 2-(Formamido)-N1-(5'-phosphoribosyl)acetamidine + L-Glutamate (R04463, EC 6.3.5.3). Catalysed by phosphoribosylformylglycinamidine synthase subunit PurQ / glutaminase: Metfor_2813; phosphoribosylformylglycinamidine synthase subunit PurSL: Metfor_2814.
Step 5: 2-(Formamido)-N1-(5'-phosphoribosyl)acetamidine <=> Aminoimidazole ribotide. ATP + 2-(Formamido)-N1-(5'-phosphoribosyl)acetamidine <=> ADP + Orthophosphate + Aminoimidazole ribotide (R04208, EC 6.3.3.1). Catalysed by phosphoribosylformylglycinamidine cyclo-ligase: Metfor_0057.
Step 6: Aminoimidazole ribotide <=> 5-Carboxyamino-1-(5-phospho-D-ribosyl)imidazole. Reaction R07404. No gene is listed for this step.
Step 7: 5-Carboxyamino-1-(5-phospho-D-ribosyl)imidazole <=> 1-(5-Phospho-D-ribosyl)-5-amino-4-imidazolecarboxylate (R07405, EC 5.4.99.18). Catalysed by 5-(carboxyamino)imidazole ribonucleotide mutase: Metfor_0116.
Step 8: 1-(5-Phospho-D-ribosyl)-5-amino-4-imidazolecarboxylate <=> 1-(5'-Phosphoribosyl)-5-amino-4-(N-succinocarboxamide)-imidazole. ATP + 1-(5-Phospho-D-ribosyl)-5-amino-4-imidazolecarboxylate + L-Aspartate <=> ADP + Orthophosphate + 1-(5'-Phosphoribosyl)-5-amino-4-(N-succinocarboxamide)-imidazole (R04591, EC 6.3.2.6). Catalysed by phosphoribosylaminoimidazole-succinocarboxamide synthase: Metfor_0518.
Step 9: 1-(5'-Phosphoribosyl)-5-amino-4-(N-succinocarboxamide)-imidazole <=> 1-(5'-Phosphoribosyl)-5-amino-4-imidazolecarboxamide. 1-(5'-Phosphoribosyl)-5-amino-4-(N-succinocarboxamide)-imidazole <=> Fumarate + 1-(5'-Phosphoribosyl)-5-amino-4-imidazolecarboxamide (R04559, EC 4.3.2.2). Catalysed by adenylosuccinate lyase: Metfor_2146.
Step 10: 1-(5'-Phosphoribosyl)-5-amino-4-imidazolecarboxamide <=> 1-(5'-Phosphoribosyl)-5-formamido-4-imidazolecarboxamide. 10-Formyltetrahydrofolate + 1-(5'-Phosphoribosyl)-5-amino-4-imidazolecarboxamide <=> Tetrahydrofolate + 1-(5'-Phosphoribosyl)-5-formamido-4-imidazolecarboxamide (R04560, EC 2.1.2.3). Catalysed by phosphoribosylaminoimidazolecarboxamide formyltransferase / IMP cyclohydrolase: Metfor_1655.
Step 11: 1-(5'-Phosphoribosyl)-5-formamido-4-imidazolecarboxamide <=> IMP. IMP + H2O <=> 1-(5'-Phosphoribosyl)-5-formamido-4-imidazolecarboxamide (R01127, EC 3.5.4.10). Catalysed by phosphoribosylaminoimidazolecarboxamide formyltransferase / IMP cyclohydrolase: Metfor_1655.

Reductive pentose phosphate cycle (Calvin cycle) (module M00165, partly present)
Step 1: CO2 + D-Ribulose 1,5-bisphosphate <=> 3-Phospho-D-glycerate. D-Ribulose 1,5-bisphosphate + CO2 + H2O <=> 2 3-Phospho-D-glycerate (R00024, EC 4.1.1.39). Catalysed by ribulose-bisphosphate carboxylase large chain: Metfor_2181.
Step 2: 3-Phospho-D-glycerate <=> 3-Phospho-D-glyceroyl phosphate. ATP + 3-Phospho-D-glycerate <=> ADP + 3-Phospho-D-glyceroyl phosphate (R01512, EC 2.7.2.3). Catalysed by phosphoglycerate kinase: Metfor_0318.
Step 3: 3-Phospho-D-glyceroyl phosphate <=> D-Glyceraldehyde 3-phosphate. D-Glyceraldehyde 3-phosphate + Orthophosphate + NAD+ <=> 3-Phospho-D-glyceroyl phosphate + NADH + H+ (R01061, EC 1.2.1.59). Catalysed by glyceraldehyde-3-phosphate dehydrogenase (NAD(P)+) (phosphorylating): Metfor_0186. Alternatively: D-Glyceraldehyde 3-phosphate + Orthophosphate + NADP+ <=> 3-Phospho-D-glyceroyl phosphate + NADPH + H+ (R01063, EC 1.2.1.59). Catalysed by glyceraldehyde-3-phosphate dehydrogenase (NAD(P)+) (phosphorylating): Metfor_0186.
Step 4: D-Glyceraldehyde 3-phosphate <=> Glycerone phosphate (R01015, EC 5.3.1.1). Catalysed by triosephosphate isomerase (TIM): Metfor_1606.
Step 5: D-Glyceraldehyde 3-phosphate + Glycerone phosphate <=> D-Fructose 1,6-bisphosphate. D-Fructose 1,6-bisphosphate <=> Glycerone phosphate + D-Glyceraldehyde 3-phosphate (R01068, EC 4.1.2.13). Catalysed by fructose-bisphosphate aldolase, class II: Metfor_1617; fructose-bisphosphate aldolase / 2-amino-3,7-dideoxy-D-threo-hept-6-ulosonate synthase: Metfor_1589, Metfor_1590.
Step 6: D-Fructose 1,6-bisphosphate <=> D-Fructose 6-phosphate. D-Fructose 1,6-bisphosphate + H2O <=> D-Fructose 6-phosphate + Orthophosphate (R00762, EC 3.1.3.11). Catalysed by fructose-1,6-bisphosphatase I: Metfor_1618.
Step 7: D-Fructose 6-phosphate + D-Glyceraldehyde 3-phosphate <=> D-Erythrose 4-phosphate + D-Xylulose 5-phosphate. Reaction R01067. No gene is listed for this step.
Step 8: D-Erythrose 4-phosphate + Glycerone phosphate <=> Sedoheptulose 1,7-bisphosphate. Sedoheptulose 1,7-bisphosphate <=> Glycerone phosphate + D-Erythrose 4-phosphate (R01829, EC 4.1.2.13). Catalysed by fructose-bisphosphate aldolase, class II: Metfor_1617.
Step 9: From the product of step 7: D-Erythrose 4-phosphate + D-Fructose 6-phosphate <=> Sedoheptulose 7-phosphate + D-Glyceraldehyde 3-phosphate. Reaction R08575. No gene is listed for this step.
Step 10: From the product of step 8: Sedoheptulose 1,7-bisphosphate <=> Sedoheptulose 7-phosphate. Reaction R01845. No gene is listed for this step.
Step 11: Sedoheptulose 7-phosphate + D-Glyceraldehyde 3-phosphate <=> D-Ribose 5-phosphate + D-Xylulose 5-phosphate. Reaction R01641. No gene is listed for this step.
Step 12: D-Ribose 5-phosphate <=> D-Ribulose 5-phosphate. Reaction R01056 (Metfor_1877), as in step 3 of module M00580.
Step 13: From the product of step 11: D-Xylulose 5-phosphate <=> D-Ribulose 5-phosphate. Reaction R01529. No gene is listed for this step.
Step 14: D-Ribulose 5-phosphate <=> D-Ribulose 1,5-bisphosphate. ATP + D-Ribulose 5-phosphate <=> ADP + D-Ribulose 1,5-bisphosphate (R01523, EC 2.7.1.19). Catalysed by phosphoribulokinase: Metfor_2845.

Histidine biosynthesis, PRPP => histidine (module M00026, partly present)
Step 1: 5-Phospho-alpha-D-ribose 1-diphosphate <=> 1-(5-Phospho-D-ribosyl)-ATP. 1-(5-Phospho-D-ribosyl)-ATP + Diphosphate <=> ATP + 5-Phospho-alpha-D-ribose 1-diphosphate (R01071, EC 2.4.2.17). Catalysed by ATP phosphoribosyltransferase: Metfor_0031, Metfor_2313.
Step 2: 1-(5-Phospho-D-ribosyl)-ATP <=> Phosphoribosyl-AMP. 1-(5-Phospho-D-ribosyl)-ATP + H2O <=> Phosphoribosyl-AMP + Diphosphate (R04035, EC 3.6.1.31). Catalysed by phosphoribosyl-ATP pyrophosphohydrolase: Metfor_0781.
Step 3: Phosphoribosyl-AMP <=> 5-(5-Phospho-D-ribosylaminoformimino)-1-(5-phosphoribosyl)-imidazole-4-carboxamide. Phosphoribosyl-AMP + H2O <=> 5-(5-Phospho-D-ribosylaminoformimino)-1-(5-phosphoribosyl)-imidazole-4-carboxamide (R04037, EC 3.5.4.19). Catalysed by phosphoribosyl-AMP cyclohydrolase: Metfor_1060.
Step 4: 5-(5-Phospho-D-ribosylaminoformimino)-1-(5-phosphoribosyl)-imidazole-4-carboxamide <=> N-(5'-Phospho-D-1'-ribulosylformimino)-5-amino-1-(5''-phospho-D-ribosyl)-4-imidazolecarboxamide (R04640, EC 5.3.1.16). Catalysed by phosphoribosylformimino-5-aminoimidazole carboxamide ribotide isomerase: Metfor_1273, Metfor_2312.
Step 5: N-(5'-Phospho-D-1'-ribulosylformimino)-5-amino-1-(5''-phospho-D-ribosyl)-4-imidazolecarboxamide <=> D-erythro-1-(Imidazol-4-yl)glycerol 3-phosphate. N-(5'-Phospho-D-1'-ribulosylformimino)-5-amino-1-(5''-phospho-D-ribosyl)-4-imidazolecarboxamide + L-Glutamine <=> D-erythro-1-(Imidazol-4-yl)glycerol 3-phosphate + 1-(5'-Phosphoribosyl)-5-amino-4-imidazolecarboxamide + L-Glutamate (R04558, EC 4.3.2.10). Catalysed by imidazole glycerol-phosphate synthase subunit HisF: Metfor_1309, Metfor_2548; imidazole glycerol-phosphate synthase subunit HisH: Metfor_1310, Metfor_2044.
Step 6: D-erythro-1-(Imidazol-4-yl)glycerol 3-phosphate <=> 3-(Imidazol-4-yl)-2-oxopropyl phosphate. D-erythro-1-(Imidazol-4-yl)glycerol 3-phosphate <=> 3-(Imidazol-4-yl)-2-oxopropyl phosphate + H2O (R03457, EC 4.2.1.19). Catalysed by imidazoleglycerol-phosphate dehydratase: Metfor_2311.
Step 7: 3-(Imidazol-4-yl)-2-oxopropyl phosphate <=> L-Histidinol phosphate. L-Histidinol phosphate + 2-Oxoglutarate <=> 3-(Imidazol-4-yl)-2-oxopropyl phosphate + L-Glutamate (R03243, EC 2.6.1.9). Catalysed by histidinol-phosphate aminotransferase: Metfor_0704.
Step 8: L-Histidinol phosphate <=> L-Histidinol. Reaction R03013. No gene is listed for this step.
Step 9: L-Histidinol <=> L-Histidinal. L-Histidinol + NAD+ <=> L-Histidinal + NADH + H+ (R03012, EC 1.1.1.23). Catalysed by histidinol dehydrogenase: Metfor_0693.
Step 10: L-Histidinal <=> L-Histidine. L-Histidinal + H2O + NAD+ <=> L-Histidine + NADH + H+ (R01163, EC 1.1.1.23). Catalysed by histidinol dehydrogenase: Metfor_0693.

Lysine biosynthesis, succinyl-DAP pathway, aspartate => lysine (module M00016, partly present)
Step 1: L-Aspartate <=> 4-Phospho-L-aspartate. Reaction R00480 (Metfor_0058), as in step 1 of module M00527.
Step 2: 4-Phospho-L-aspartate <=> L-Aspartate 4-semialdehyde. Reaction R02291 (Metfor_1772), as in step 2 of module M00527.
Step 3: L-Aspartate 4-semialdehyde <=> (2S,4S)-4-Hydroxy-2,3,4,5-tetrahydrodipicolinate. Reaction R10147 (Metfor_1775), as in step 3 of module M00527.
Step 4: (2S,4S)-4-Hydroxy-2,3,4,5-tetrahydrodipicolinate <=> 2,3,4,5-Tetrahydrodipicolinate. Reaction R04198 (Metfor_1774), as in step 4 of module M00527. Alternatively: Reaction R04199 (Metfor_1774), as in step 4 of module M00527.
Step 5: 2,3,4,5-Tetrahydrodipicolinate <=> N-Succinyl-2-L-amino-6-oxoheptanedioate. Reaction R04365. No gene is listed for this step.
Step 6: N-Succinyl-2-L-amino-6-oxoheptanedioate <=> N-Succinyl-LL-2,6-diaminoheptanedioate. N-Succinyl-LL-2,6-diaminoheptanedioate + 2-Oxoglutarate <=> N-Succinyl-2-L-amino-6-oxoheptanedioate + L-Glutamate (R04475, EC 2.6.1.17). Catalysed by acetylornithine/N-succinyldiaminopimelate aminotransferase: Metfor_0703.
Step 7: N-Succinyl-LL-2,6-diaminoheptanedioate <=> LL-2,6-Diaminoheptanedioate. N-Succinyl-LL-2,6-diaminoheptanedioate + H2O <=> Succinate + LL-2,6-Diaminoheptanedioate (R02734, EC 3.5.1.18). Catalysed by succinyl-diaminopimelate desuccinylase: Metfor_1821.
Step 8: LL-2,6-Diaminoheptanedioate <=> meso-2,6-Diaminoheptanedioate. Reaction R02735 (Metfor_0219), as in step 6 of module M00527.
Step 9: meso-2,6-Diaminoheptanedioate <=> L-Lysine. Reaction R00451 (Metfor_0218), as in step 7 of module M00527.

Deoxyribonucleotide biosynthesis, ADP/GDP/CDP/UDP => dATP/dGTP/dCTP/dUTP (module M00053, partly present)
Step 1: ADP <=> dADP. dADP + Thioredoxin disulfide + H2O <=> Thioredoxin + ADP (R02017, EC 1.17.4.1). Catalysed by ribonucleoside-diphosphate reductase alpha chain: Metfor_0169.
Step 2: dADP <=> dATP. ATP + dADP <=> ADP + dATP (R01137, EC 2.7.4.6). Catalysed by nucleoside-diphosphate kinase: Metfor_2524.
Step 3: New starting compound: GDP <=> dGDP. dGDP + Thioredoxin disulfide + H2O <=> GDP + Thioredoxin (R02019, EC 1.17.4.1). Catalysed by ribonucleoside-diphosphate reductase alpha chain: Metfor_0169.
Step 4: dGDP <=> dGTP. ATP + dGDP <=> ADP + dGTP (R01857, EC 2.7.4.6). Catalysed by nucleoside-diphosphate kinase: Metfor_2524.
Step 5: New starting compound: CDP <=> dCDP. dCDP + Thioredoxin disulfide + H2O <=> Thioredoxin + CDP (R02024, EC 1.17.4.1). Catalysed by ribonucleoside-diphosphate reductase alpha chain: Metfor_0169.
Step 6: dCDP <=> dCTP. ATP + dCDP <=> ADP + dCTP (R02326, EC 2.7.4.6). Catalysed by nucleoside-diphosphate kinase: Metfor_2524.
Step 7: New starting compound: UDP <=> dUDP. dUDP + Thioredoxin disulfide + H2O <=> Thioredoxin + UDP (R02018, EC 1.17.4.1). Catalysed by ribonucleoside-diphosphate reductase alpha chain: Metfor_0169.
Step 8: dUDP <=> dUTP. ATP + dUDP <=> ADP + dUTP (R02331, EC 2.7.4.6). Catalysed by nucleoside-diphosphate kinase: Metfor_2524.

Gluconeogenesis, oxaloacetate => fructose-6P (module M00003, partly present)
Step 1: Oxaloacetate <=> Phosphoenolpyruvate. Reaction R00431 or R00726 or R00341. No gene is listed for this step.
Step 2: Phosphoenolpyruvate <=> 2-Phospho-D-glycerate. 2-Phospho-D-glycerate <=> Phosphoenolpyruvate + H2O (R00658, EC 4.2.1.11). Catalysed by enolase 1/2/3: Metfor_0492.
Step 3: 2-Phospho-D-glycerate <=> 3-Phospho-D-glycerate (R01518, EC 5.4.2.12). Catalysed by 2,3-bisphosphoglycerate-independent phosphoglycerate mutase: Metfor_0459, Metfor_2535.
Step 4: 3-Phospho-D-glycerate <=> 3-Phospho-D-glyceroyl phosphate. Reaction R01512 (Metfor_0318), as in step 2 of module M00165.
Step 5: 3-Phospho-D-glyceroyl phosphate <=> D-Glyceraldehyde 3-phosphate. Reaction R01061 (Metfor_0186), as in step 3 of module M00165. Alternatively: Reaction R01063 (Metfor_0186), as in step 3 of module M00165.
Step 6: D-Glyceraldehyde 3-phosphate <=> Glycerone phosphate. Reaction R01015 (Metfor_1606), as in step 4 of module M00165.
Step 7: Glycerone phosphate + D-Glyceraldehyde 3-phosphate <=> D-Fructose 1,6-bisphosphate. Reaction R01068 (Metfor_1617, Metfor_1589, Metfor_1590), as in step 5 of module M00165.
Step 8: D-Fructose 1,6-bisphosphate <=> D-Fructose 6-phosphate. Reaction R00762 (Metfor_1618), as in step 6 of module M00165.

Reductive citrate cycle (Arnon-Buchanan cycle) (module M00173, partly present)
Step 1: Acetyl-CoA <=> Pyruvate. Reaction R01196 (Metfor_2540, Metfor_2909, Metfor_2541, Metfor_2908, Metfor_2539, Metfor_2911, Metfor_2538, Metfor_2910, Metfor_0760, Metfor_2322, Metfor_0761, Metfor_2321), as in step 1 of module M00620.
Step 2: Pyruvate <=> Phosphoenolpyruvate. ATP + Pyruvate + H2O <=> AMP + Phosphoenolpyruvate + Orthophosphate (R00199, EC 2.7.9.2). Catalysed by pyruvate, water dikinase: Metfor_0588.
Step 3: Phosphoenolpyruvate <=> Oxaloacetate. Orthophosphate + Oxaloacetate <=> H2O + Phosphoenolpyruvate + CO2 (R00345, EC 4.1.1.31). Catalysed by phosphoenolpyruvate carboxylase: Metfor_1008.
- Alternative to steps 2-3: Pyruvate <=> Oxaloacetate. Reaction R00344 (Metfor_1317, Metfor_1318), as in step 2 of module M00620.
Step 4: Oxaloacetate <=> (S)-Malate. Reaction R00342 (Metfor_2164, Metfor_2697), as in step 3 of module M00620.
Step 5: (S)-Malate <=> Fumarate. Reaction R01082 (Metfor_2325, Metfor_2324), as in step 4 of module M00620.
Step 6: Fumarate <=> Succinate. Reaction R02164 or R00402. No gene is listed for this step.
Step 7: Succinate <=> Succinyl-CoA. Reaction R00405 (Metfor_2318, Metfor_2319), as in step 6 of module M00620.
Step 8: Succinyl-CoA <=> 2-Oxoglutarate. Reaction R01197 (Metfor_0760, Metfor_2322, Metfor_0761, Metfor_2321, Metfor_2323, Metfor_2320), as in step 7 of module M00620.
Step 9: 2-Oxoglutarate <=> Isocitrate. Reaction R00267. No gene is listed for this step.
Step 10: Isocitrate <=> cis-Aconitate. Reaction R01900. No gene is listed for this step.
Step 11: cis-Aconitate <=> Citrate. Reaction R01325. No gene is listed for this step.
Step 12: Citrate <=> (3S)-Citryl-CoA. Reaction R01322. No gene is listed for this step.
Step 13: (3S)-Citryl-CoA <=> Oxaloacetate + Acetyl-CoA. Reaction R00354. No gene is listed for this step.

Siroheme biosynthesis, glutamyl-tRNA => siroheme (module M00846, partly present)
Step 1: L-Glutamyl-tRNA(Glu) <=> (S)-4-Amino-5-oxopentanoate. L-Glutamyl-tRNA(Glu) + NADPH + H+ <=> (S)-4-Amino-5-oxopentanoate + tRNA(Glu) + NADP+ (R04109, EC 1.2.1.70). Catalysed by glutamyl-tRNA reductase: Metfor_1847.
Step 2: (S)-4-Amino-5-oxopentanoate <=> 5-Aminolevulinate. 5-Aminolevulinate <=> (S)-4-Amino-5-oxopentanoate (R02272, EC 5.4.3.8). Catalysed by glutamate-1-semialdehyde 2,1-aminomutase: Metfor_1838.
Step 3: 5-Aminolevulinate <=> Porphobilinogen. 2 5-Aminolevulinate <=> Porphobilinogen + 2 H2O (R00036, EC 4.2.1.24). Catalysed by porphobilinogen synthase: Metfor_1839.
Step 4: Porphobilinogen <=> Hydroxymethylbilane. 4 Porphobilinogen + H2O <=> Hydroxymethylbilane + 4 Ammonia (R00084, EC 2.5.1.61). Catalysed by hydroxymethylbilane synthase: Metfor_1837.
Step 5: Hydroxymethylbilane <=> Uroporphyrinogen III. Hydroxymethylbilane <=> Uroporphyrinogen III + H2O (R03165, EC 4.2.1.75). Catalysed by uroporphyrinogen-III synthase: Metfor_2673.
Step 6: Uroporphyrinogen III <=> Precorrin 2. Reaction R03194 (Metfor_1836), as in step 1 of module M00924.
Step 7: Precorrin 2 <=> Sirohydrochlorin. Reaction R03947 (Metfor_1848), as in step 2 of module M00924.
Step 8: Sirohydrochlorin <=> Siroheme. Reaction R02864. No gene is listed for this step.

Cobalamin biosynthesis, aerobic, uroporphyrinogen III => precorrin 2 => cobyrinate a,c-diamide (module M00925, partly present)
Step 1: Uroporphyrinogen III <=> Precorrin 2. Reaction R03194 (Metfor_1836), as in step 1 of module M00924.
Step 2: Precorrin 2 <=> Precorrin 3A. S-Adenosyl-L-methionine + Precorrin 2 <=> S-Adenosyl-L-homocysteine + Precorrin 3A + H+ (R03948, EC 2.1.1.130). Catalysed by precorrin-2/cobalt-factor-2 C20-methyltransferase: Metfor_1478.
Step 3: Precorrin 3A <=> Precorrin 3B. Reaction R05217. No gene is listed for this step.
Step 4: Precorrin 3B <=> Precorrin 4. S-Adenosyl-L-methionine + Precorrin 3B <=> S-Adenosyl-L-homocysteine + Precorrin 4 (R05180, EC 2.1.1.131). Catalysed by precorrin-3B C17-methyltransferase / cobalt-factor III methyltransferase: Metfor_1475.
Step 5: Precorrin 4 <=> Precorrin 5. S-Adenosyl-L-methionine + Precorrin 4 <=> S-Adenosyl-L-homocysteine + Precorrin 5 (R05181, EC 2.1.1.133). Catalysed by precorrin-4/cobalt-precorrin-4 C11-methyltransferase: Metfor_1477.
Step 6: Precorrin 5 <=> Precorrin 6X. Reaction R05219. No gene is listed for this step.
Step 7: Precorrin 6X <=> Precorrin 6Y. Reaction R05150. No gene is listed for this step.
Step 8: Precorrin 6Y <=> Precorrin 8X. Reaction R05149. No gene is listed for this step.
Step 9: Precorrin 8X <=> Hydrogenobyrinate (R05177, EC 5.4.99.61). Catalysed by precorrin-8X/cobalt-precorrin-8 methylmutase: Metfor_1474.
